Glycolysis / Gluconeogenesis in an organism or community that the file does not name
Subsystem of combined_model (LewisLabUCSD/celegans_reconciliation), a genome-scale metabolic model of an organism or community that the file does not name. It holds 27 reactions and 45 genes.

- D-Glucose 1-phosphate <=> alpha-D-Glucose 6-phosphate in the cytosol. alpha-D-Glucose 1-phosphate 1,6-phosphomutase, encoded by R05F9.6 or Y43F4B.5.
- alpha-D-Glucose 6-phosphate <=> D-Fructose 6-phosphate in the cytosol. alpha-D-Glucose 6-phosphate ketol-isomerase (producing beta-D-Fructose 6-phosphate), encoded by gpi-1.
- beta-D-glucose 6-phosphate <=> D-Fructose 6-phosphate in the cytosol. beta-D-Glucose 6-phosphate ketol-isomerase, encoded by gpi-1.
- D-Fructose 6-phosphate + ATP => ADP + H+ + D-Fructose 1,6-bisphosphate in the cytosol. ATP:D-fructose-6-phosphate 1-phosphotransferase, encoded by pfk-1.2 or pfk-1.1.
- D-Fructose 1,6-bisphosphate <=> Dihydroxyacetone phosphate + Glyceraldehyde 3-phosphate in the cytosol. beta-D-fructose-1,6-bisphosphate D-glyceraldehyde-3-phosphate-lyase (glycerone-phosphate-forming), encoded by aldo-2 or aldo-1.
- Glyceraldehyde 3-phosphate <=> Dihydroxyacetone phosphate in the cytosol. D-glyceraldehyde-3-phosphate aldose-ketose-isomerase, encoded by tpi-1.
- Glyceraldehyde 3-phosphate + Phosphate + NAD+ <=> H+ + 3-Phospho-D-glyceroyl phosphate + NADH in the cytosol. D-glyceraldehyde-3-phosphate:NAD+ oxidoreductase (phosphorylating), encoded by gpd-4 or gpd-3 or gpd-2 or gpd-1.
- ATP + 3-Phospho-D-glycerate <=> ADP + 3-Phospho-D-glyceroyl phosphate in the cytosol. ATP:3-phospho-D-glycerate 1-phosphotransferase, encoded by pgk-1.
- D-Fructose 1,6-bisphosphate + H2O => D-Fructose 6-phosphate + Phosphate in the cytosol. beta-D-Fructose 1,6-bisphosphate 1-phosphohydrolase, encoded by fbp-1.
- alpha-D-Glucose 6-phosphate <=> beta-D-glucose 6-phosphate in the cytosol. alpha-D-Glucose 6-phosphate ketol-isomerase (producing beta-D-Glucose 6-phosphate), encoded by gpi-1.
- ATP + alpha-D-Glucose => alpha-D-Glucose 6-phosphate + ADP + H+ in the cytosol. ATP:alpha-D-glucose 6-phosphotransferase, encoded by F14B4.2 or H25P06.1 or Y77E11A.1.
- ADP + alpha-D-Glucose => alpha-D-Glucose 6-phosphate + H+ + AMP in the cytosol. ADP:alpha-D-glucose 6-phosphotransferase, encoded by C50D2.7.
- alpha-D-Glucose <=> Beta-D-glucose in the cytosol. D-Glucose 1-epimerase, encoded by C01B4.6 or Y19D10A.16.
- ATP + Beta-D-glucose => beta-D-glucose 6-phosphate + ADP + H+ in the cytosol. ATP:beta-D-glucose 6-phosphotransferase, encoded by F14B4.2 or H25P06.1 or Y77E11A.1.
- Beta-D-glucose + ADP => beta-D-glucose 6-phosphate + H+ + AMP in the cytosol. ADP:beta-D-glucose 6-phosphotransferase, encoded by C50D2.7.
- D-Glycerate 2-phosphate <=> 3-Phospho-D-glycerate in the cytosol. 2-Phospho-D-glycerate 2,3-phosphomutase, encoded by ipgm-1.
- D-Glycerate 2-phosphate <=> H2O + Phosphoenolpyruvate in the cytosol. 2-phospho-D-glycerate hydro-lyase (phosphoenolpyruvate-forming), encoded by enol-1.
- GTP + Oxaloacetate <=> Phosphoenolpyruvate + GDP + CO2 in the cytosol. GTP:oxaloacetate carboxy-lyase (adding GTP, phosphoenolpyruvate-forming), encoded by pck-1 or pck-2 or pck-3.
- ADP + H+ + Phosphoenolpyruvate => ATP + Pyruvate in the cytosol. ATP:pyruvate 2-O-phosphotransferase, encoded by pyk-1 or pyk-2.
- NAD+ + L-Lactate <=> H+ + NADH + Pyruvate in the cytosol. (S)-Lactate:NAD+ oxidoreductase, encoded by ldh-1.
- Pyruvate + CoA + NAD+ => Acetyl-CoA + CO2 + NADH in the mitochondrion. pyruvate:NAD+ 2-oxidoreductase (CoA-acetylating), encoded by (pdha-1 and pdhb-1) and (C30H6.7 or dlat-1) and dld-1.
- NAD+ + Acetaldehyde + H2O => NADH + Acetate + 2 H+ in the mitochondrion. Acetaldehyde:NAD+ oxidoreductase, encoded by (alh-1 or alh-2 or alh-4) or alh-9.
- NAD+ + Ethanol <=> H+ + NADH + Acetaldehyde in the cytosol. ethanol:NAD+ oxidoreductase, encoded by (H24K24.3 or Y50D4C.2) or (D2063.1 or sodh-1 or sodh-2).
- H2O + Acetaldehyde + NADP+ => 2 H+ + Acetate + NADPH in the cytosol. Acetaldehyde:NADP+ oxidoreductase, encoded by alh-5.
- ATP + Acetate + CoA => AMP + Diphosphate + Acetyl-CoA in the cytosol. Acetate:CoA ligase (AMP-forming), encoded by acs-19.
- H2O + NAD+ + Acetaldehyde => 2 H+ + NADH + Acetate in the cytosol. Acetaldehyde:NAD+ oxidoreductase, encoded by (alh-2 or alh-4) or alh-12.
- Acetaldehyde + H2O + NADP+ => Acetate + 2 H+ + NADPH in the mitochondrion. Acetaldehyde:NADP+ oxidoreductase, encoded by alh-5.

Genes: R05F9.6, Y43F4B.5, gpi-1, F14B4.2, H25P06.1, Y77E11A.1, C50D2.7, C01B4.6, Y19D10A.16, aldo-2, aldo-1, fbp-1, pfk-1.2, pfk-1.1, tpi-1, gpd-4, gpd-3, gpd-2, gpd-1, pgk-1, ipgm-1, enol-1, pck-1, pck-2, pck-3, pyk-1, pyk-2, pdha-1, pdhb-1, C30H6.7, dlat-1, dld-1, ldh-1, alh-5, alh-2, alh-4, alh-12, alh-1, alh-9, H24K24.3, Y50D4C.2, D2063.1, sodh-1, sodh-2, acs-19